Organism: Homo sapiens

Associated metabolites
PC(P-18:0/20:4(5Z,8Z,10E,14Z)-OH(12S)); PC(P-18:0/20:4(5Z,8Z,11Z,13E)+=O(15)); PC(P-18:0/20:4(5Z,8Z,11Z,13E)-OH(15S)); PC(P-18:0/20:4(5Z,8Z,11Z,14Z)-OH(16R)); PC(P-18:0/20:4(5Z,8Z,11Z,14Z)-OH(17)); PC(P-18:0/20:4(5Z,8Z,11Z,14Z)-OH(18R)); PC(P-18:0/20:4(5Z,8Z,11Z,14Z)-OH(19S)); PC(P-18:0/20:4(5Z,8Z,11Z,14Z)-OH(20)); PC(P-18:0/20:4(6E,8Z,11Z,13E)-2OH(5S,15S)); PC(P-18:0/20:4(6E,8Z,11Z,14Z)+=O(5)); PC(P-18:0/20:4(6E,8Z,11Z,14Z)-OH(5S)); PC(P-18:0/20:4(6Z,8E,10E,14Z)-2OH(5S,12R)); PC(P-18:0/20:4(7E,9E,11Z,13E)-3OH(5S,6R,15S)); PC(P-18:0/20:4(8Z,11Z,14Z,17Z)-2OH(5S,6R)); PC(P-18:0/20:5(5Z,8Z,10E,14Z,17Z)-OH(12)); PC(P-18:0/20:5(5Z,8Z,11Z,14Z,16E)-OH(18)); PC(P-18:0/20:5(5Z,8Z,11Z,14Z,16E)-OH(18R)); PC(P-18:0/20:5(6E,8Z,11Z,14Z,17Z)-OH(5)); PC(P-18:0/20:5(7Z,9Z,11E,13E,17Z)-3OH(5,6,15)); PC(P-18:0/22:5(4Z,7Z,10Z,13Z,19Z)-O(16,17)); PC(P-18:0/22:6(4Z,7Z,10Z,12E,16Z,19Z)-OH(14)); PC(P-18:0/22:6(4Z,7Z,10Z,13E,15E,19Z)-OH(17)); PC(P-18:0/22:6(4Z,7Z,11E,13Z,15E,19Z)-2OH(10S,17)); PC(P-18:0/22:6(4Z,8Z,10Z,13Z,16Z,19Z)-OH(7)); PC(P-18:0/22:6(5Z,7Z,10Z,13Z,16Z,19Z)-OH(4)); PC(P-18:0/22:6(5Z,8E,10Z,13Z,15E,19Z)-2OH(7S, 17S)); PC(P-18:0/5-iso PGF2VI); PC(P-18:0/6 keto-PGF1alpha); PC(P-18:0/LTE4); PC(P-18:0/P-18:1(11Z)); PC(P-18:0/P-18:1(9Z)); PC(P-18:0/PGD1); PC(P-18:0/PGD2); PC(P-18:0/PGE1); PC(P-18:0/PGE2); PC(P-18:0/PGF1alpha); PC(P-18:0/PGF2alpha); PC(P-18:0/PGJ2); PC(P-18:0/TXB2); PC(P-18:1(11Z)/18:1(12Z)-2OH(9,10)); PC(P-18:1(11Z)/18:1(12Z)-O(9S,10R)); PC(P-18:1(11Z)/18:1(9Z)-O(12,13)); PC(P-18:1(11Z)/18:2(10E,12Z)+=O(9)); PC(P-18:1(11Z)/18:2(9Z,11E)+=O(13)); PC(P-18:1(11Z)/18:3(10,12,15)-OH(9)); PC(P-18:1(11Z)/18:3(9,11,15)-OH(13)); PC(P-18:1(11Z)/20:3(5Z,11Z,14Z)-O(8,9)); PC(P-18:1(11Z)/20:3(5Z,8Z,11Z)-O(14R,15S)); PC(P-18:1(11Z)/20:3(5Z,8Z,14Z)-O(11S,12R)); PC(P-18:1(11Z)/20:3(6,8,11)-OH(5)); PC(P-18:1(11Z)/20:3(8Z,11Z,14Z)-2OH(5,6)); PC(P-18:1(11Z)/20:3(8Z,11Z,14Z)-O(5,6)); PC(P-18:1(11Z)/20:4(5E,8Z,12Z,14Z)-OH(11R)); PC(P-18:1(11Z)/20:4(5Z,7E,11Z,14Z)-OH(9)); PC(P-18:1(11Z)/20:4(5Z,8Z,10E,14Z)-OH(12S)); PC(P-18:1(11Z)/20:4(5Z,8Z,11Z,13E)+=O(15)); PC(P-18:1(11Z)/20:4(5Z,8Z,11Z,13E)-OH(15S)); PC(P-18:1(11Z)/20:4(5Z,8Z,11Z,14Z)-OH(16R)); PC(P-18:1(11Z)/20:4(5Z,8Z,11Z,14Z)-OH(17)); PC(P-18:1(11Z)/20:4(5Z,8Z,11Z,14Z)-OH(18R)); PC(P-18:1(11Z)/20:4(5Z,8Z,11Z,14Z)-OH(19S)); PC(P-18:1(11Z)/20:4(5Z,8Z,11Z,14Z)-OH(20)); PC(P-18:1(11Z)/20:4(6E,8Z,11Z,13E)-2OH(5S,15S)); PC(P-18:1(11Z)/20:4(6E,8Z,11Z,14Z)+=O(5)); PC(P-18:1(11Z)/20:4(6E,8Z,11Z,14Z)-OH(5S)); PC(P-18:1(11Z)/20:4(6Z,8E,10E,14Z)-2OH(5S,12R)); PC(P-18:1(11Z)/20:4(7E,9E,11Z,13E)-3OH(5S,6R,15S)); PC(P-18:1(11Z)/20:4(8Z,11Z,14Z,17Z)-2OH(5S,6R)); PC(P-18:1(11Z)/20:5(5Z,8Z,10E,14Z,17Z)-OH(12)); PC(P-18:1(11Z)/20:5(5Z,8Z,11Z,14Z,16E)-OH(18)); PC(P-18:1(11Z)/20:5(5Z,8Z,11Z,14Z,16E)-OH(18R)); PC(P-18:1(11Z)/20:5(6E,8Z,11Z,14Z,17Z)-OH(5)); PC(P-18:1(11Z)/20:5(7Z,9Z,11E,13E,17Z)-3OH(5,6,15)); PC(P-18:1(11Z)/22:5(4Z,7Z,10Z,13Z,19Z)-O(16,17)); PC(P-18:1(11Z)/22:6(4Z,7Z,10Z,12E,16Z,19Z)-OH(14)); PC(P-18:1(11Z)/22:6(4Z,7Z,10Z,13E,15E,19Z)-OH(17)); PC(P-18:1(11Z)/22:6(4Z,7Z,11E,13Z,15E,19Z)-2OH(10S,17)); PC(P-18:1(11Z)/22:6(4Z,8Z,10Z,13Z,16Z,19Z)-OH(7)); PC(P-18:1(11Z)/22:6(5Z,7Z,10Z,13Z,16Z,19Z)-OH(4)); PC(P-18:1(11Z)/22:6(5Z,8E,10Z,13Z,15E,19Z)-2OH(7S, 17S)); PC(P-18:1(11Z)/5-iso PGF2VI); PC(P-18:1(11Z)/6 keto-PGF1alpha); PC(P-18:1(11Z)/LTE4); PC(P-18:1(11Z)/P-16:0); PC(P-18:1(11Z)/P-18:0); PC(P-18:1(11Z)/P-18:1(11Z)); PC(P-18:1(11Z)/P-18:1(9Z)); PC(P-18:1(11Z)/PGD1); PC(P-18:1(11Z)/PGD2); PC(P-18:1(11Z)/PGE1); PC(P-18:1(11Z)/PGE2); PC(P-18:1(11Z)/PGF1alpha); PC(P-18:1(11Z)/PGF2alpha); PC(P-18:1(11Z)/PGJ2); PC(P-18:1(11Z)/TXB2); PC(P-18:1(9Z)/18:1(12Z)-2OH(9,10)); PC(P-18:1(9Z)/18:1(12Z)-O(9S,10R)); PC(P-18:1(9Z)/18:1(9Z)-O(12,13)); PC(P-18:1(9Z)/18:2(10E,12Z)+=O(9)); PC(P-18:1(9Z)/18:2(9Z,11E)+=O(13)); PC(P-18:1(9Z)/18:3(10,12,15)-OH(9)); PC(P-18:1(9Z)/18:3(9,11,15)-OH(13)); PC(P-18:1(9Z)/20:3(5Z,11Z,14Z)-O(8,9)); PC(P-18:1(9Z)/20:3(5Z,8Z,11Z)-O(14R,15S)); PC(P-18:1(9Z)/20:3(5Z,8Z,14Z)-O(11S,12R)); PC(P-18:1(9Z)/20:3(6,8,11)-OH(5)); PC(P-18:1(9Z)/20:3(8Z,11Z,14Z)-2OH(5,6)); PC(P-18:1(9Z)/20:3(8Z,11Z,14Z)-O(5,6)); PC(P-18:1(9Z)/20:4(5E,8Z,12Z,14Z)-OH(11R)); PC(P-18:1(9Z)/20:4(5Z,7E,11Z,14Z)-OH(9)); PC(P-18:1(9Z)/20:4(5Z,8Z,10E,14Z)-OH(12S)); PC(P-18:1(9Z)/20:4(5Z,8Z,11Z,13E)+=O(15)); PC(P-18:1(9Z)/20:4(5Z,8Z,11Z,13E)-OH(15S)); PC(P-18:1(9Z)/20:4(5Z,8Z,11Z,14Z)-OH(16R)); PC(P-18:1(9Z)/20:4(5Z,8Z,11Z,14Z)-OH(17)); PC(P-18:1(9Z)/20:4(5Z,8Z,11Z,14Z)-OH(18R)); PC(P-18:1(9Z)/20:4(5Z,8Z,11Z,14Z)-OH(19S)); PC(P-18:1(9Z)/20:4(5Z,8Z,11Z,14Z)-OH(20)); PC(P-18:1(9Z)/20:4(6E,8Z,11Z,13E)-2OH(5S,15S)); PC(P-18:1(9Z)/20:4(6E,8Z,11Z,14Z)+=O(5)); PC(P-18:1(9Z)/20:4(6E,8Z,11Z,14Z)-OH(5S)); PC(P-18:1(9Z)/20:4(6Z,8E,10E,14Z)-2OH(5S,12R)); PC(P-18:1(9Z)/20:4(7E,9E,11Z,13E)-3OH(5S,6R,15S)); PC(P-18:1(9Z)/20:4(8Z,11Z,14Z,17Z)-2OH(5S,6R)); PC(P-18:1(9Z)/20:5(5Z,8Z,10E,14Z,17Z)-OH(12)); PC(P-18:1(9Z)/20:5(5Z,8Z,11Z,14Z,16E)-OH(18)); PC(P-18:1(9Z)/20:5(5Z,8Z,11Z,14Z,16E)-OH(18R)); PC(P-18:1(9Z)/20:5(6E,8Z,11Z,14Z,17Z)-OH(5)); PC(P-18:1(9Z)/20:5(7Z,9Z,11E,13E,17Z)-3OH(5,6,15)); PC(P-18:1(9Z)/22:5(4Z,7Z,10Z,13Z,19Z)-O(16,17)); PC(P-18:1(9Z)/22:6(4Z,7Z,10Z,12E,16Z,19Z)-OH(14)); PC(P-18:1(9Z)/22:6(4Z,7Z,10Z,13E,15E,19Z)-OH(17)); PC(P-18:1(9Z)/22:6(4Z,7Z,11E,13Z,15E,19Z)-2OH(10S,17)); PC(P-18:1(9Z)/22:6(4Z,8Z,10Z,13Z,16Z,19Z)-OH(7)); PC(P-18:1(9Z)/22:6(5Z,7Z,10Z,13Z,16Z,19Z)-OH(4)); PC(P-18:1(9Z)/22:6(5Z,8E,10Z,13Z,15E,19Z)-2OH(7S, 17S)); PC(P-18:1(9Z)/5-iso PGF2VI); PC(P-18:1(9Z)/6 keto-PGF1alpha); PC(P-18:1(9Z)/LTE4); PC(P-18:1(9Z)/P-16:0); PC(P-18:1(9Z)/P-18:0); PC(P-18:1(9Z)/P-18:1(11Z)); PC(P-18:1(9Z)/P-18:1(9Z)); PC(P-18:1(9Z)/PGD1); PC(P-18:1(9Z)/PGD2); PC(P-18:1(9Z)/PGE1); PC(P-18:1(9Z)/PGE2); PC(P-18:1(9Z)/PGF1alpha); PC(P-18:1(9Z)/PGF2alpha); PC(P-18:1(9Z)/PGJ2); PC(P-18:1(9Z)/TXB2); PC(PGD1/14:0); PC(PGD1/14:1(9Z)); PC(PGD1/16:0); PC(PGD1/16:1(9Z)); PC(PGD1/17:0); PC(PGD1/18:0); PC(PGD1/18:1(11Z)); PC(PGD1/18:1(9Z)); PC(PGD1/18:2(9Z,12Z)); PC(PGD1/18:3(6Z,9Z,12Z)); PC(PGD1/18:3(9Z,12Z,15Z)); PC(PGD1/18:4(6Z,9Z,12Z,15Z)); PC(PGD1/20:0); PC(PGD1/20:1(11Z)); PC(PGD1/20:2(11Z,14Z)); PC(PGD1/20:3(5Z,8Z,11Z)); PC(PGD1/20:3(8Z,11Z,14Z)); PC(PGD1/20:4(5Z,8Z,11Z,14Z)); PC(PGD1/20:4(8Z,11Z,14Z,17Z)); PC(PGD1/20:5(5Z,8Z,11Z,14Z,17Z)); PC(PGD1/22:0); PC(PGD1/22:1(13Z)); PC(PGD1/22:2(13Z,16Z)); PC(PGD1/22:3(10Z,13Z,16Z)); PC(PGD1/22:4(7Z,10Z,13Z,16Z)); PC(PGD1/22:5(4Z,7Z,10Z,13Z,16Z)); PC(PGD1/22:5(7Z,10Z,13Z,16Z,19Z)); PC(PGD1/22:6(4Z,7Z,10Z,13Z,16Z,19Z)); PC(PGD1/24:0); PC(PGD1/24:1(15Z)); PC(PGD1/2:0); PC(PGD1/DiMe(11,3)); PC(PGD1/DiMe(11,5)); PC(PGD1/DiMe(13,5)); PC(PGD1/DiMe(9,3)); PC(PGD1/DiMe(9,5)); PC(PGD1/P-16:0); PC(PGD1/P-18:0); PC(PGD1/P-18:1(11Z)); PC(PGD1/P-18:1(9Z)); PC(PGD2/14:0); PC(PGD2/14:1(9Z)); PC(PGD2/15:0); PC(PGD2/16:0); PC(PGD2/16:1(9Z)); PC(PGD2/17:0); PC(PGD2/18:0); PC(PGD2/18:1(11Z)); PC(PGD2/18:1(9Z)); PC(PGD2/18:2(9Z,12Z)); PC(PGD2/18:3(6Z,9Z,12Z)); PC(PGD2/18:3(9Z,12Z,15Z)); PC(PGD2/18:4(6Z,9Z,12Z,15Z)); PC(PGD2/20:0); PC(PGD2/20:1(11Z)); PC(PGD2/20:2(11Z,14Z)); PC(PGD2/20:3(5Z,8Z,11Z)); PC(PGD2/20:3(8Z,11Z,14Z)); PC(PGD2/20:4(5Z,8Z,11Z,14Z)); PC(PGD2/20:4(8Z,11Z,14Z,17Z)); PC(PGD2/20:5(5Z,8Z,11Z,14Z,17Z)); PC(PGD2/22:0); PC(PGD2/22:1(13Z)); PC(PGD2/22:2(13Z,16Z)); PC(PGD2/22:3(10Z,13Z,16Z)); PC(PGD2/22:4(7Z,10Z,13Z,16Z)); PC(PGD2/22:5(4Z,7Z,10Z,13Z,16Z)); PC(PGD2/22:5(7Z,10Z,13Z,16Z,19Z)); PC(PGD2/22:6(4Z,7Z,10Z,13Z,16Z,19Z)); PC(PGD2/24:0); PC(PGD2/24:1(15Z)); PC(PGD2/2:0); PC(PGD2/DiMe(11,3)); PC(PGD2/DiMe(11,5)); PC(PGD2/DiMe(13,5)); PC(PGD2/DiMe(9,3)); PC(PGD2/DiMe(9,5)); PC(PGD2/P-16:0); PC(PGD2/P-18:0); PC(PGD2/P-18:1(11Z)); PC(PGD2/P-18:1(9Z)); PC(PGE1/14:0); PC(PGE1/14:1(9Z)); PC(PGE1/15:0); PC(PGE1/16:0); PC(PGE1/16:1(9Z)); PC(PGE1/17:0); PC(PGE1/18:0); PC(PGE1/18:1(11Z)); PC(PGE1/18:1(9Z)); PC(PGE1/18:2(9Z,12Z)); PC(PGE1/18:3(6Z,9Z,12Z)); PC(PGE1/18:3(9Z,12Z,15Z)); PC(PGE1/18:4(6Z,9Z,12Z,15Z)); PC(PGE1/20:0); PC(PGE1/20:1(11Z)); PC(PGE1/20:2(11Z,14Z)); PC(PGE1/20:3(5Z,8Z,11Z)); PC(PGE1/20:3(8Z,11Z,14Z)); PC(PGE1/20:4(5Z,8Z,11Z,14Z)); PC(PGE1/20:4(8Z,11Z,14Z,17Z)); PC(PGE1/20:5(5Z,8Z,11Z,14Z,17Z)); PC(PGE1/22:0); PC(PGE1/22:1(13Z)); PC(PGE1/22:2(13Z,16Z)); PC(PGE1/22:3(10Z,13Z,16Z)); PC(PGE1/22:4(7Z,10Z,13Z,16Z)); PC(PGE1/22:5(4Z,7Z,10Z,13Z,16Z)); PC(PGE1/22:5(7Z,10Z,13Z,16Z,19Z)); PC(PGE1/22:6(4Z,7Z,10Z,13Z,16Z,19Z)); PC(PGE1/24:0); PC(PGE1/24:1(15Z)); PC(PGE1/2:0); PC(PGE1/DiMe(11,3)); PC(PGE1/DiMe(11,5)); PC(PGE1/DiMe(13,5)); PC(PGE1/DiMe(9,3)); PC(PGE1/DiMe(9,5)); PC(PGE1/P-16:0); PC(PGE1/P-18:0); PC(PGE1/P-18:1(11Z)); PC(PGE1/P-18:1(9Z)); PC(PGE2/14:0); PC(PGE2/14:1(9Z)); PC(PGE2/15:0); PC(PGE2/16:0); PC(PGE2/16:1(9Z)); PC(PGE2/17:0); PC(PGE2/18:0); PC(PGE2/18:1(11Z)); PC(PGE2/18:1(9Z)); PC(PGE2/18:2(9Z,12Z)); PC(PGE2/18:3(6Z,9Z,12Z)); PC(PGE2/18:3(9Z,12Z,15Z)); PC(PGE2/18:4(6Z,9Z,12Z,15Z)); PC(PGE2/20:0); PC(PGE2/20:1(11Z)); PC(PGE2/20:2(11Z,14Z)); PC(PGE2/20:3(5Z,8Z,11Z)); PC(PGE2/20:3(8Z,11Z,14Z)); PC(PGE2/20:4(5Z,8Z,11Z,14Z)); PC(PGE2/20:4(8Z,11Z,14Z,17Z)); PC(PGE2/20:5(5Z,8Z,11Z,14Z,17Z)); PC(PGE2/22:0); PC(PGE2/22:1(13Z)); PC(PGE2/22:2(13Z,16Z)); PC(PGE2/22:3(10Z,13Z,16Z)); PC(PGE2/22:4(7Z,10Z,13Z,16Z)); PC(PGE2/22:5(4Z,7Z,10Z,13Z,16Z)); PC(PGE2/22:5(7Z,10Z,13Z,16Z,19Z)); PC(PGE2/22:6(4Z,7Z,10Z,13Z,16Z,19Z)); PC(PGE2/24:0); PC(PGE2/24:1(15Z)); PC(PGE2/2:0); PC(PGE2/DiMe(11,3)); PC(PGE2/DiMe(11,5)); PC(PGE2/DiMe(13,5)); PC(PGE2/DiMe(9,3)); PC(PGE2/DiMe(9,5)); PC(PGE2/P-16:0); PC(PGE2/P-18:0); PC(PGE2/P-18:1(11Z)); PC(PGE2/P-18:1(9Z)); PC(PGF1alpha/14:0); PC(PGF1alpha/14:1(9Z)); PC(PGF1alpha/15:0); PC(PGF1alpha/16:0); PC(PGF1alpha/16:1(9Z)); PC(PGF1alpha/17:0); PC(PGF1alpha/18:0); PC(PGF1alpha/18:1(11Z)); PC(PGF1alpha/18:1(9Z)); PC(PGF1alpha/18:2(9Z,12Z)); PC(PGF1alpha/18:3(6Z,9Z,12Z)); PC(PGF1alpha/18:3(9Z,12Z,15Z)); PC(PGF1alpha/18:4(6Z,9Z,12Z,15Z)); PC(PGF1alpha/20:0); PC(PGF1alpha/20:1(11Z)); PC(PGF1alpha/20:2(11Z,14Z)); PC(PGF1alpha/20:3(5Z,8Z,11Z)); PC(PGF1alpha/20:3(8Z,11Z,14Z)); PC(PGF1alpha/20:4(5Z,8Z,11Z,14Z)); PC(PGF1alpha/20:4(8Z,11Z,14Z,17Z)); PC(PGF1alpha/20:5(5Z,8Z,11Z,14Z,17Z)); PC(PGF1alpha/22:0); PC(PGF1alpha/22:1(13Z)); PC(PGF1alpha/22:2(13Z,16Z)); PC(PGF1alpha/22:3(10Z,13Z,16Z)); PC(PGF1alpha/22:4(7Z,10Z,13Z,16Z)); PC(PGF1alpha/22:5(4Z,7Z,10Z,13Z,16Z)); PC(PGF1alpha/22:5(7Z,10Z,13Z,16Z,19Z)); PC(PGF1alpha/22:6(4Z,7Z,10Z,13Z,16Z,19Z)); PC(PGF1alpha/24:0); PC(PGF1alpha/24:1(15Z)); PC(PGF1alpha/2:0); PC(PGF1alpha/DiMe(11,3)); PC(PGF1alpha/DiMe(11,5)); PC(PGF1alpha/DiMe(13,5)); PC(PGF1alpha/DiMe(9,3)); PC(PGF1alpha/DiMe(9,5)); PC(PGF1alpha/P-16:0); PC(PGF1alpha/P-18:0); PC(PGF1alpha/P-18:1(11Z)); PC(PGF1alpha/P-18:1(9Z)); PC(PGF2alpha/14:0); PC(PGF2alpha/14:1(9Z)); PC(PGF2alpha/15:0); PC(PGF2alpha/16:0); PC(PGF2alpha/16:1(9Z)); PC(PGF2alpha/17:0); PC(PGF2alpha/18:0); PC(PGF2alpha/18:1(11Z)); PC(PGF2alpha/18:1(9Z)); PC(PGF2alpha/18:2(9Z,12Z)); PC(PGF2alpha/18:3(6Z,9Z,12Z)); PC(PGF2alpha/18:3(9Z,12Z,15Z)); PC(PGF2alpha/18:4(6Z,9Z,12Z,15Z)); PC(PGF2alpha/20:0); PC(PGF2alpha/20:1(11Z)); PC(PGF2alpha/20:2(11Z,14Z)); PC(PGF2alpha/20:3(5Z,8Z,11Z)); PC(PGF2alpha/20:3(8Z,11Z,14Z)); PC(PGF2alpha/20:4(5Z,8Z,11Z,14Z)); PC(PGF2alpha/20:4(8Z,11Z,14Z,17Z)); PC(PGF2alpha/20:5(5Z,8Z,11Z,14Z,17Z)); PC(PGF2alpha/22:0); PC(PGF2alpha/22:1(13Z)); PC(PGF2alpha/22:2(13Z,16Z)); PC(PGF2alpha/22:3(10Z,13Z,16Z)); PC(PGF2alpha/22:4(7Z,10Z,13Z,16Z)); PC(PGF2alpha/22:5(4Z,7Z,10Z,13Z,16Z)); PC(PGF2alpha/22:5(7Z,10Z,13Z,16Z,19Z)); PC(PGF2alpha/22:6(4Z,7Z,10Z,13Z,16Z,19Z)); PC(PGF2alpha/24:0); PC(PGF2alpha/24:1(15Z)); PC(PGF2alpha/2:0); PC(PGF2alpha/DiMe(11,3)); PC(PGF2alpha/DiMe(11,5)); PC(PGF2alpha/DiMe(13,5)); PC(PGF2alpha/DiMe(9,3)); PC(PGF2alpha/DiMe(9,5)); PC(PGF2alpha/P-16:0); PC(PGF2alpha/P-18:0); PC(PGF2alpha/P-18:1(11Z)); PC(PGF2alpha/P-18:1(9Z)); PC(PGJ2/14:0); PC(PGJ2/14:1(9Z)); PC(PGJ2/15:0); PC(PGJ2/16:0); PC(PGJ2/16:1(9Z)); PC(PGJ2/17:0); PC(PGJ2/18:0); PC(PGJ2/18:1(11Z)); PC(PGJ2/18:1(9Z)); PC(PGJ2/18:2(9Z,12Z)); PC(PGJ2/18:3(6Z,9Z,12Z)); PC(PGJ2/18:3(9Z,12Z,15Z)); PC(PGJ2/18:4(6Z,9Z,12Z,15Z)); PC(PGJ2/20:0); PC(PGJ2/20:1(11Z)); PC(PGJ2/20:2(11Z,14Z)); PC(PGJ2/20:3(5Z,8Z,11Z)); PC(PGJ2/20:3(8Z,11Z,14Z)); PC(PGJ2/20:4(5Z,8Z,11Z,14Z)); PC(PGJ2/20:4(8Z,11Z,14Z,17Z)); PC(PGJ2/20:5(5Z,8Z,11Z,14Z,17Z)); PC(PGJ2/22:0); PC(PGJ2/22:1(13Z)); PC(PGJ2/22:2(13Z,16Z)); PC(PGJ2/22:3(10Z,13Z,16Z)); PC(PGJ2/22:4(7Z,10Z,13Z,16Z)); PC(PGJ2/22:5(4Z,7Z,10Z,13Z,16Z)); PC(PGJ2/22:5(7Z,10Z,13Z,16Z,19Z)); PC(PGJ2/22:6(4Z,7Z,10Z,13Z,16Z,19Z)); PC(PGJ2/24:0); PC(PGJ2/24:1(15Z)); PC(PGJ2/2:0); PC(PGJ2/DiMe(11,3)); PC(PGJ2/DiMe(11,5)); PC(PGJ2/DiMe(13,5)); PC(PGJ2/DiMe(9,3)); PC(PGJ2/DiMe(9,5)); PC(PGJ2/P-16:0); PC(PGJ2/P-18:0); PC(PGJ2/P-18:1(11Z)); PC(PGJ2/P-18:1(9Z)); PC(TXB2/14:0); PC(TXB2/14:1(9Z)); PC(TXB2/15:0); PC(TXB2/16:0); PC(TXB2/16:1(9Z)); PC(TXB2/17:0); PC(TXB2/18:0); PC(TXB2/18:1(11Z)); PC(TXB2/18:1(9Z)); PC(TXB2/18:2(9Z,12Z)); PC(TXB2/18:3(6Z,9Z,12Z)); PC(TXB2/18:3(9Z,12Z,15Z)); PC(TXB2/18:4(6Z,9Z,12Z,15Z)); PC(TXB2/20:0); PC(TXB2/20:1(11Z)); PC(TXB2/20:2(11Z,14Z)); PC(TXB2/20:3(5Z,8Z,11Z)); PC(TXB2/20:3(8Z,11Z,14Z)); PC(TXB2/20:4(5Z,8Z,11Z,14Z)); PC(TXB2/20:4(8Z,11Z,14Z,17Z)); PC(TXB2/20:5(5Z,8Z,11Z,14Z,17Z)); PC(TXB2/22:0); PC(TXB2/22:1(13Z)); PC(TXB2/22:2(13Z,16Z)); PC(TXB2/22:3(10Z,13Z,16Z)); PC(TXB2/22:4(7Z,10Z,13Z,16Z)); PC(TXB2/22:5(4Z,7Z,10Z,13Z,16Z)); PC(TXB2/22:5(7Z,10Z,13Z,16Z,19Z)); PC(TXB2/22:6(4Z,7Z,10Z,13Z,16Z,19Z)); PC(TXB2/24:0); PC(TXB2/24:1(15Z)); PC(TXB2/2:0); PC(TXB2/DiMe(11,3)); PC(TXB2/DiMe(11,5)); PC(TXB2/DiMe(13,5)); PC(TXB2/DiMe(9,3)); PC(TXB2/DiMe(9,5)); PC(TXB2/P-16:0); PC(TXB2/P-18:0); PC(TXB2/P-18:1(11Z)); PC(TXB2/P-18:1(9Z))

Pathways
alpha-Linolenic acid metabolism (map00592); Arachidonic acid metabolism (map00590); Ether lipid metabolism (map00565); Fc epsilon RI signaling pathway (map04664); Fc gamma R-mediated phagocytosis (map04666); Glutamatergic synapse (map04724); Glycerophospholipid metabolism (map00564); GnRH signaling pathway (map04912); Linoleic acid metabolism (map00591); Long-term depression (map04730); MAPK signaling pathway (map04010); Serotonergic synapse (map04726); Vascular smooth muscle contraction (map04270); VEGF signaling pathway (map04370)

Gene Ontology
Biological process: phosphatidic acid biosynthetic process; phosphatidylglycerol acyl-chain remodeling; phosphatidylcholine acyl-chain remodeling; phosphatidylethanolamine acyl-chain remodeling; phosphatidylinositol acyl-chain remodeling; phosphatidylserine acyl-chain remodeling; phospholipid catabolic process
Cellular component: cytoplasmic vesicle membrane; cytosol
Function: phospholipase activity; catalytic activity; hydrolase activity; lipase activity; hydrolase activity, acting on ester bonds
Molecular function: phospholipase A2 activity; metal ion binding
Process: phospholipid catabolic process; phospholipid metabolic process; organophosphate metabolic process; metabolic process

References
PMID 15489334, PMID 16572171, PMID 14709560, PMID 16213696

Protein: Cytosolic phospholipase A2 delta (gene PLA2G4D, UniProt Q86XP0, HMDBP07863, locus 15q15.1); also called Phospholipase A2 group IVD, cPLA2-delta (part 10 of 10)